Result_E_coli_K12_iJO1366 (ankueken/SCC): Oxidative Phosphorylation
Organism: Escherichia coli str. K-12 substr. MG1655
52 reactions and 99 genes.

1. ATP synthase (four protons for one ATP) (periplasm), EC 3.6.3.14
   ADP [cytosol] + Phosphate [cytosol] + 4 H+ [periplasm] <=> ATP [cytosol] + 3 H+ [cytosol] + H2O [cytosol]
   Genes: ((atpF and atpE and atpB) and (atpC and atpD and atpG and atpA and atpH) and atpI) or ((atpF and atpE and atpB) and (atpC and atpD and atpG and atpA and atpH))

2. gamma-butyrobetainyl-CoA: carnitine CoA transferase, EC 2.8.3.21
   gamma-butyrobetainyl-CoA + L-Carnitine <=> L-Carnitinyl-CoA + gamma-butyrobetaine  (cytosol)
   Genes: caiB

3. carnitine-CoA racemase, EC 5.1.1
   L-Carnitinyl-CoA <=> D-carnitinyl-CoA  (cytosol)
   Genes: caiD

4. crotonobetainyl-CoA: carnitine CoA transferase, EC 2.8.3.21
   L-Carnitine + crotonobetainyl-CoA <=> L-Carnitinyl-CoA + crotonobetaine  (cytosol)
   Genes: caiB

5. Carnityl-CoA dehydratse, EC 4.2.1.149
   L-Carnitinyl-CoA <=> crotonobetainyl-CoA + H2O  (cytosol)
   Genes: caiD

6. Crotonobetaine-CoA Ligase
   ATP + CoA + crotonobetaine => ADP + crotonobetainyl-CoA + Phosphate  (cytosol)
   Genes: caiC

7. Carnitine-CoA Ligase
   ATP + CoA + L-Carnitine => ADP + L-Carnitinyl-CoA + Phosphate  (cytosol)
   Genes: caiC

8. D-Carnitine-CoA Ligase
   ATP + CoA + D-Carnitine => ADP + D-carnitinyl-CoA + Phosphate  (cytosol)
   Genes: caiC

9. cytochrome oxidase bd (ubiquinol-8: 2 protons) (periplasm)
   2 H+ [cytosol] + 0.5 O2 [cytosol] + Ubiquinol-8 [cytosol] => H2O [cytosol] + Ubiquinone-8 [cytosol] + 2 H+ [periplasm]
   Genes: (appC and appB) or (cydA and cydB)

10. cytochrome oxidase bo3 (ubiquinol-8: 4 protons) (periplasm)
   4 H+ [cytosol] + 0.5 O2 [cytosol] + Ubiquinol-8 [cytosol] => H2O [cytosol] + Ubiquinone-8 [cytosol] + 4 H+ [periplasm]
   Genes: cyoD and cyoC and cyoB and cyoA

11. formate dehydrogenase (quinone-8) (periplasm), EC 1.2.2.1
   2 H+ [cytosol] + Ubiquinone-8 [cytosol] + Formate [periplasm] => Ubiquinol-8 [cytosol] + CO2 [periplasm] + H+ [periplasm]
   Genes: (fdoI and fdoH and fdoG) or (fdnG and fdnH and fdnI)

12. glycerol-3-phosphate dehydrogenase (ubiquinone-8), EC 1.1.99.5
   Glycerol 3-phosphate + Ubiquinone-8 => Dihydroxyacetone phosphate + Ubiquinol-8  (cytosol)
   Genes: (glpA and glpB and glpC) or glpD

13. Glucose dehydrogenase (ubiquinone-8 as acceptor) (periplasm)
   Ubiquinone-8 [cytosol] + D-Glucose [periplasm] + H2O [periplasm] => Ubiquinol-8 [cytosol] + D-Gluconate [periplasm] + H+ [periplasm]
   Genes: gcd or yliI

14. hydrogenase (ubiquinone-8: 2 protons) (periplasm), EC 1.18.99.1
   2 H+ [cytosol] + H2 [cytosol] + Ubiquinone-8 [cytosol] => Ubiquinol-8 [cytosol] + 2 H+ [periplasm]
   Genes: (hyaA and hyaB and hyaC) or (hybC and hybB and hybA and hybO) or (hycG and hycF and hycE and hycD and hycC and hycB)

15. L-Lactate dehydrogenase (ubiquinone), EC 1.1.2.3
   L-Lactate + Ubiquinone-8 => Pyruvate + Ubiquinol-8  (cytosol)
   Genes: lldD or (ykgE and ykgF and ykgG)

16. pyruvate oxidase, EC 1.2.2.2
   H2O + Pyruvate + Ubiquinone-8 => Acetate + CO2 + Ubiquinol-8  (cytosol)
   Genes: poxB

17. D-lactate dehydrogenase, EC 1.1.2.4
   D-Lactate + Ubiquinone-8 => Pyruvate + Ubiquinol-8  (cytosol)
   Genes: dld

18. NADH dehydrogenase (ubiquinone-8 & 3 protons) (periplasm), EC 1.6.5.3
   4 H+ [cytosol] + NADH [cytosol] + Ubiquinone-8 [cytosol] => NAD+ [cytosol] + Ubiquinol-8 [cytosol] + 3 H+ [periplasm]
   Genes: nuoN and nuoM and nuoL and nuoK and nuoJ and nuoI and nuoH and nuoG and nuoF and nuoE and nuoC and nuoB and nuoA

19. NADH dehydrogenase (ubiquinone-8 ), EC 1.6.5.3
   H+ + NADH + Ubiquinone-8 => NAD+ + Ubiquinol-8  (cytosol)
   Genes: ndh

20. NADPH Quinone Reductase (Ubiquinone-8), EC 1.6.99.6
   H+ + NADPH + Ubiquinone-8 => NADP+ + Ubiquinol-8  (cytosol)
   Genes: mdaB

21. NAD transhydrogenase, EC 1.6.1.1, 1.6.1.2, 1.6.1.3
   NAD+ + NADPH => NADH + NADP+  (cytosol)
   Genes: sthA or (pntB and pntA)

22. Nitrate reductase (Ubiquinol-8) (periplasm), EC 1.7.99.4
   2 H+ [cytosol] + Nitrate [cytosol] + Ubiquinol-8 [cytosol] => H2O [cytosol] + Nitrite [cytosol] + Ubiquinone-8 [cytosol] + 2 H+ [periplasm]
   Genes: (narV and narW and narY and narZ) or (narG and narH and narJ and narI)

23. nitrite Reductase (NADH), EC 1.7.1.15, 1.7.1.4
   5 H+ + 3 NADH + Nitrite => 2 H2O + 3 NAD+ + Ammonium  (cytosol)
   Genes: nirB and nirD

24. polyphosphate kinase, EC 2.7.4.1
   ATP + Diphosphate <=> ADP + Inorganic triphosphate  (cytosol)
   Genes: ppk

25. polyphosphate kinase, EC 2.7.4.1
   ATP + Phosphate <=> ADP + Diphosphate  (cytosol)
   Genes: ppk

26. quinol monooxygenase (Ubiquinol-8)
   2 O2 + Ubiquinol-8 => 2 H+ + 2 Superoxide anion + Ubiquinone-8  (cytosol)
   Genes: ygiN

27. succinate dehydrogenase (irreversible), EC 1.3.99.1
   Ubiquinone-8 + Succinate => Fumarate + Ubiquinol-8  (cytosol)
   Genes: sdhC and sdhD and sdhA and sdhB

28. NAD(P) transhydrogenase (periplasm), EC 1.6.1.1
   NADH [cytosol] + NADP+ [cytosol] + 2 H+ [periplasm] => 2 H+ [cytosol] + NAD+ [cytosol] + NADPH [cytosol]
   Genes: pntB and pntA

29. thioredoxin reductase (NADPH), EC 1.8.1.9
   H+ + NADPH + Oxidized thioredoxin => NADP+ + Reduced thioredoxin  (cytosol)
   Genes: (trxA and trxB) or (trxB and trxC)

30. cytochrome oxidase bd (menaquinol-8: 2 protons) (periplasm)
   2 H+ [cytosol] + Menaquinol 8 [cytosol] + 0.5 O2 [cytosol] => H2O [cytosol] + Menaquinone 8 [cytosol] + 2 H+ [periplasm]
   Genes: appC and appB

31. Formate Dehydrogenase (menaquinone-8) (periplasm), EC 1.2.2.1
   2 H+ [cytosol] + Menaquinone 8 [cytosol] + Formate [periplasm] => Menaquinol 8 [cytosol] + CO2 [periplasm] + H+ [periplasm]
   Genes: (fdnG and fdnH and fdnI) or (fdoI and fdoH and fdoG)

32. Dimethyl sulfoxide reductase (Menaquinol 8)
   Dimethyl sulfoxide + Menaquinol 8 => Dimethyl sulfide + H2O + Menaquinone 8  (cytosol)
   Genes: (ynfE and ynfF and ynfG and ynfH) or (dmsA and dmsB and dmsC)

33. glycerol-3-phosphate dehydrogenase (menaquinone-8), EC 1.1.99.5
   Glycerol 3-phosphate + Menaquinone 8 => Dihydroxyacetone phosphate + Menaquinol 8  (cytosol)
   Genes: glpA and glpB and glpC

34. Dimethyl sulfoxide reductase (Menaquinol 8) (periplasm)
   Menaquinol 8 [cytosol] + Dimethyl sulfoxide [periplasm] => Menaquinone 8 [cytosol] + Dimethyl sulfide [periplasm] + H2O [periplasm]
   Genes: torZ and torY

35. Hydrogenase (menaquinone8: 2 protons) (periplasm), EC 1.18.99.1
   2 H+ [cytosol] + H2 [cytosol] + Menaquinone 8 [cytosol] => Menaquinol 8 [cytosol] + 2 H+ [periplasm]
   Genes: (hyaA and hyaB and hyaC) or (hybC and hybB and hybA and hybO)

36. Nitrate reductase (Menaquinol-8) (periplasm)
   2 H+ [cytosol] + Menaquinol 8 [cytosol] + Nitrate [cytosol] => H2O [cytosol] + Menaquinone 8 [cytosol] + Nitrite [cytosol] + 2 H+ [periplasm]
   Genes: (narV and narW and narY and narZ) or (narG and narH and narJ and narI)

37. L-Lactate dehydrogenase (menaquinone), EC 1.1.2.3
   L-Lactate + Menaquinone 8 => Menaquinol 8 + Pyruvate  (cytosol)
   Genes: lldD or (ykgE and ykgF and ykgG)

38. quinol monooxygenase (menaquinol 8)
   Menaquinol 8 + 2 O2 => 2 H+ + Menaquinone 8 + 2 Superoxide anion  (cytosol)
   Genes: ygiN

39. NADH dehydrogenase (menaquinone-8 & 0 protons), EC 1.6.5.3
   H+ + Menaquinone 8 + NADH => Menaquinol 8 + NAD+  (cytosol)
   Genes: ndh

40. Trimethylamine N-oxide reductase (menaquinol 8)
   H+ + Menaquinol 8 + Trimethylamine N-oxide => H2O + Menaquinone 8 + trimethylamine  (cytosol)
   Genes: (dmsA and dmsB and dmsC) or (ynfE and ynfF and ynfG and ynfH)

41. NADH dehydrogenase (menaquinone-8 & 3 protons) (periplasm), EC 1.6.5.3
   4 H+ [cytosol] + Menaquinone 8 [cytosol] + NADH [cytosol] => Menaquinol 8 [cytosol] + NAD+ [cytosol] + 3 H+ [periplasm]
   Genes: nuoN and nuoM and nuoL and nuoK and nuoJ and nuoI and nuoH and nuoG and nuoF and nuoE and nuoC and nuoB and nuoA

42. Trimethylamine N-oxide reductase (menaquinol 8) (periplasm)
   Menaquinol 8 [cytosol] + H+ [periplasm] + Trimethylamine N-oxide [periplasm] => Menaquinone 8 [cytosol] + H2O [periplasm] + trimethylamine [periplasm]
   Genes: (torC and torA) or (torZ and torY)

43. NADPH Quinone Reductase (Menaquinone-8), EC 1.6.99.6
   H+ + Menaquinone 8 + NADPH => Menaquinol 8 + NADP+  (cytosol)
   Genes: mdaB

44. Dimethyl sulfoxide reductase (Demethylmenaquinol 8)
   2-Demethylmenaquinol 8 + Dimethyl sulfoxide => 2-Demethylmenaquinone 8 + Dimethyl sulfide + H2O  (cytosol)
   Genes: dmsA and dmsB and dmsC

45. glycerol-3-phosphate dehydrogenase (demethylmenaquinone-8), EC 1.1.99.5
   2-Demethylmenaquinone 8 + Glycerol 3-phosphate => 2-Demethylmenaquinol 8 + Dihydroxyacetone phosphate  (cytosol)
   Genes: glpA and glpB and glpC

46. Dimethyl sulfoxide reductase (Demethylmenaquinol 8) (periplasm)
   2-Demethylmenaquinol 8 [cytosol] + Dimethyl sulfoxide [periplasm] => 2-Demethylmenaquinone 8 [cytosol] + Dimethyl sulfide [periplasm] + H2O [periplasm]
   Genes: torZ and torY

47. Hydrogenase (Demethylmenaquinone-8: 2 protons) (periplasm), EC 1.18.99.1
   2-Demethylmenaquinone 8 [cytosol] + 2 H+ [cytosol] + H2 [cytosol] => 2-Demethylmenaquinol 8 [cytosol] + 2 H+ [periplasm]
   Genes: (hyaA and hyaB and hyaC) or (hybC and hybB and hybA and hybO)

48. Trimethylamine N-oxide reductase (demethylmenaquinol 8)
   2-Demethylmenaquinol 8 + H+ + Trimethylamine N-oxide => 2-Demethylmenaquinone 8 + H2O + trimethylamine  (cytosol)
   Genes: dmsA and dmsB and dmsC

49. NADH dehydrogenase (demethylmenaquinone-8 & 3 protons) (periplasm), EC 1.6.5.3
   2-Demethylmenaquinone 8 [cytosol] + 4 H+ [cytosol] + NADH [cytosol] => 2-Demethylmenaquinol 8 [cytosol] + NAD+ [cytosol] + 3 H+ [periplasm]
   Genes: nuoN and nuoM and nuoL and nuoK and nuoJ and nuoI and nuoH and nuoG and nuoF and nuoE and nuoC and nuoB and nuoA

50. Trimethylamine N-oxide reductase (demethylmenaquinol 8) (periplasm)
   2-Demethylmenaquinol 8 [cytosol] + H+ [periplasm] + Trimethylamine N-oxide [periplasm] => 2-Demethylmenaquinone 8 [cytosol] + H2O [periplasm] + trimethylamine [periplasm]
   Genes: (torC and torA) or (torZ and torY)

51. NADH dehydrogenase (demethylmenaquinone-8 & 0 protons), EC 1.6.5.3
   2-Demethylmenaquinone 8 + H+ + NADH => 2-Demethylmenaquinol 8 + NAD+  (cytosol)
   Genes: ndh

52. NADPH Quinone Reductase (2-Demethylmenaquinone-8), EC 1.6.99.6
   2-Demethylmenaquinone 8 + H+ + NADPH => 2-Demethylmenaquinol 8 + NADP+  (cytosol)
   Genes: mdaB